One subsystem of META-1 (Salb-GEM), a genome-scale metabolic model of Streptomyces albus J1074: 4 reactions and 6 genes.

- 2-oxoglutarate + L-isoleucine <=> (S)-3-methyl-2-oxopentanoate + L-glutamate in the system. branched-chain-amino-acid aminotransferase;isoleucine transaminase;L-isoleucine:2-oxoglutarate aminotransferase (EC 2.6.1.42), encoded by AGI90764.1.
- 2-oxobutanoate + H+ + pyruvate => (S)-2-aceto-2-hydroxybutanoate + CO2 in the system. (S)-2-aceto-2-hydroxybutanoate synthase;acetohydroxybutanoate synthase;pyruvate:2-oxobutanoate acetaldehydetransferase (decarboxylating) (EC 2.2.1.6), encoded by AGI86759.1 or AGI87709.1 or AGI87710.1.
- (S)-2-aceto-2-hydroxybutanoate + NADPH + H+ => (R)-2,3-dihydroxy-3-methylpentanoate + NADP+ in the system. (R)-2,3-dihydroxy-3-methylpentanoate isomeroreductase;(R)-2,3-dihydroxy-3-methylpentanoate:NADP+ oxidoreductase (isomerizing) (EC 1.1.1.86), encoded by AGI87708.1.
- (R)-2,3-dihydroxy-3-methylpentanoate => (S)-3-methyl-2-oxopentanoate + H2O in the system. 2,3-dihydroxy-3-methylvalerate hydro-lyase;(R)-2,3-dihydroxy-3-methylpentanoate dehydratase;dihydroxy-acid dehydratase (EC 4.2.1.9), encoded by AGI89846.1.

Genes: AGI89846.1, AGI90764.1, AGI86759.1, AGI87709.1, AGI87710.1, AGI87708.1

Subsystem: L-isoleucine biosynthesis III